Cyanoamino acid metabolism in Neisseria meningitidis serogroup B (strain M01-240149)
Subsystem of Path2Models BMID000000142824, a genome-scale metabolic model of Neisseria meningitidis serogroup B (strain M01-240149). It holds 5 reactions and 4 genes.
The model assigns no subsystems; reactions are grouped by the KEGG pathway of their KEGG reaction, so a group may be only a fragment of its pathway. Arrows are two-way because the pipeline did not curate directions.

1. 5,10-Methylenetetrahydrofolate:glycine hydroxymethyltransferase, EC 2.1.2.1
   (6R)-5,10-methylenetetrahydrofolate + H2O + glycine ⇌ L-serine + (6S)-5,6,7,8-tetrahydrofolate  (intracellular)
   Genes: NMBM01240149_1059 or NMBM01240149_1528

2. (5-Glutamyl)-peptide:amino-acid 5-glutamyltransferase, EC 2.3.2.2
   H2O + gamma-Glutamyl-beta-cyanoalanine ⇌ H(+) + 3-cyano-L-alaninate + L-glutamate  (intracellular)
   Genes: NMBM01240149_1058

3. gamma-Glutamyl-beta-aminopropiononitrile amidohydrolase, EC 2.3.2.2
   H2O + gamma-glutamyl-beta-aminopropiononitrile ⇌ β-aminopropionitrile + L-glutamate  (intracellular)
   Genes: NMBM01240149_1058

4. L-Asparagine amidohydrolase, EC 3.5.1.1, 3.5.1.38, 3.5.5.4
   NH4(+) + L-aspartate(1-) ⇌ L-asparagine zwitterion + H2O  (intracellular)
   Genes: NMBM01240149_0495

5. L-aspartate:ammonia ligase (AMP-forming), EC 6.3.1.1, 6.3.5.4
   H(+) + diphosphate(3-) + AMP + L-asparagine zwitterion ⇌ NH4(+) + ATP + L-aspartate(1-)  (intracellular)
   Genes: NMBM01240149_0495